Tyrosine metabolism in Lactobacillus gallinarum
Subsystem of Lactobacillus gallinarum strain An119 (Tjmoutinho/Lactobacillus), a genome-scale metabolic model of Lactobacillus gallinarum. It holds 4 reactions and 3 genes.
The model file names no subsystems; reactions are grouped by the subsystem or pathway that their identifiers have in BiGG, VMH, KEGG or MetaCyc, so a group may be only a fragment of its pathway.

reaction | equation | compartment | EC | gene rule | PMID
rxn00529_c: L-tyrosine carboxy-lyase (tyramine-forming) | H+ + L-Tyrosine -> CO2 + Tyramine | cytosol | 4.1.1.25, 4.1.1.28 | 52242_._6_._peg_._1154 | -
rxn01499_c: 3,4-Dihydroxy-L-phenylalanine carboxy-lyase | H+ + L-Dopa <-> CO2 + Dopamine | cytosol | 4.1.1.25, 4.1.1.28 | 52242_._6_._peg_._1154 | -
rxn00033_c: 4-Hydroxyphenylpyruvate:oxygen oxidoreductase (decarboxylating) | O2 + 2 p-hydroxyphenylpyruvate <-> 2 CO2 + 2 4-Hydroxyphenylacetate | cytosol | 1.2.3.13 | 52242_._6_._peg_._374 | -
rxn03333_c: 3,4-Dihydroxyphenylethyleneglycol:NAD+ oxidoreductase | NAD + 3,4-Dihydroxyphenylethyleneglycol <-> NADH + H+ + 3,4-Dihydroxymandelaldehyde | cytosol | 1.1.1.1 | 52242_._6_._peg_._1304 | -

Genes: 52242_._6_._peg_._1154, 52242_._6_._peg_._374, 52242_._6_._peg_._1304